One subsystem of BV (cumbof/muODE), a genome-scale metabolic model of an organism or community that the file does not name: 3 reactions and 1 gene.

1. 3-oxoadipate:NAD+ oxidoreductase, EC 1.3.1.32
   H+ + NADH + Maleylacetate → NAD + 3-Oxoadipate  (cytosol)
   Genes: CP000139_1_1821

2. 3-oxoadipate:NADP+ oxidoreductase, EC 1.3.1.32
   H+ + NADPH + Maleylacetate → NADP + 3-Oxoadipate  (cytosol)
   Genes: CP000139_1_1821

3. maleylacetate reductase, EC 1.3.1.32
   H+ + NADH + 5-Methylmaleylacetate → NAD + 2-Methyl-3-oxoadipate  (cytosol)
   Genes: CP000139_1_1821

Subsystem: 4-nitrophenol degradation II